Cardiolipin Biosynthesis CL(i-12:0/i-24:0/a-21:0/18:2(9Z,11Z))[rac] (SMP0495059)

Organism: Homo sapiens
Category: Metabolite Pathway / Metabolic

Summary
Cardiolipin (CL) is an important component of the inner mitochondrial membrane where it constitutes about 20% of the total lipid composition. It is essential for the optimal function of numerous enzymes that are involved in mitochondrial energy metabolism (Wikipedia). Cardiolipin biosynthesis occurs mainly in the mitochondria, but there also exists an alternative synthesis route for CDP-diacylglycerol that takes place in the endoplasmic reticulum. This second route may supplement this pathway. All membrane-localized enzymes are coloured dark green in the image. First, dihydroxyacetone phosphate (or glycerone phosphate) from glycolysis is used by the cytosolic enzyme glycerol-3-phosphate dehydrogenase [NAD(+)] to synthesize sn-glycerol 3-phosphate. Second, the mitochondrial outer membrane enzyme glycerol-3-phosphate acyltransferase esterifies an acyl-group to the sn-1 position of sn-glycerol 3-phosphate to form 1-acyl-sn-glycerol 3-phosphate (lysophosphatidic acid or LPA). Third, the enzyme 1-acyl-sn-glycerol-3-phosphate acyltransferase converts LPA into phosphatidic acid (PA or 1,2-diacyl-sn-glycerol 3-phosphate) by esterifying an acyl-group to the sn-2 position of the glycerol backbone. PA is then transferred to the inner mitochondrial membrane to continue cardiolipin synthesis. Fourth, magnesium-dependent phosphatidate cytidylyltransferase catalyzes the conversion of PA into CDP-diacylglycerol. Fifth, CDP-diacylglycerol--glycerol-3-phosphate 3-phosphatidyltransferase synthesizes phosphatidylglycerophosphate (PGP). Sixth, phosphatidylglycerophosphatase and protein-tyrosine phosphatase dephosphorylates PGP to form phosphatidylglycerol (PG). Last, cardiolipin synthase catalyzes the synthesis of cardiolipin by transferring a phosphatidyl group from a second CDP-diacylglycerol to PG. It requires a divalent metal cation cofactor.

Proteins
Glycerol-3-phosphate dehydrogenase [NAD(+)], cytoplasmic (GPD1, P21695); 1-Acyl-sn-glycerol-3-phosphate acyltransferase epsilon (AGPAT5, Q9NUQ2); Phosphatidate cytidylyltransferase 2 (CDS2, O95674); CDP-diacylglycerol--glycerol-3-phosphate 3-phosphatidyltransferase, mitochondrial (PGS1, Q32NB8); Phosphatidylglycerophosphatase and protein-tyrosine phosphatase 1 (PTPMT1, Q8WUK0); Cardiolipin synthase (CRLS1, Q9UJA2); Glycerol-3-phosphate acyltransferase

Genes in the diagram
GPAM

Metabolites
CDP-DG(a-21:0/18:2(9Z,11Z)); CDP-DG(i-12:0/i-24:0); Coenzyme A; Cytidine monophosphate; Cytidine triphosphate; Dihydroxyacetone phosphate; Glycerol 3-phosphate; Hydrogen Ion; Isododecanoyl-CoA; Isotetracosanoyl-CoA; LysoPA(i-12:0/0:0); NAD; NADH; PA(i-12:0/i-24:0); PG(16:0/16:0); PGP(i-12:0/i-24:0); Phosphate; Pyrophosphate; Water

Reactions among these elements
1. Dihydroxyacetone phosphate + NADH => Glycerol 3-phosphate + NAD; catalyst: Glycerol-3-phosphate dehydrogenase [NAD(+)], cytoplasmic (GPD1)
2. Isododecanoyl-CoA + Glycerol 3-phosphate => Coenzyme A + LysoPA(i-12:0/0:0); catalyst: Glycerol-3-phosphate acyltransferase (GPAM)
3. LysoPA(i-12:0/0:0) + Isotetracosanoyl-CoA => PA(i-12:0/i-24:0) + Coenzyme A; catalyst: 1-Acyl-sn-glycerol-3-phosphate acyltransferase epsilon (AGPAT5)
4. Cytidine triphosphate + PA(i-12:0/i-24:0) => Pyrophosphate + CDP-DG(i-12:0/i-24:0); catalyst: Phosphatidate cytidylyltransferase 2 (CDS2)
5. CDP-DG(i-12:0/i-24:0) + Glycerol 3-phosphate => PGP(i-12:0/i-24:0) + Cytidine monophosphate; catalyst: CDP-diacylglycerol--glycerol-3-phosphate 3-phosphatidyltransferase, mitochondrial (PGS1)

References
PMID 16678169, PMID 21173190, PMID 22409430, PMID 16460752, PMID 18238778, PMID 24549054, PMID 7772607, PMID 14702039, PMID 17974005